Linoleic acid metabolism in Shewanella baltica (strain OS155 / ATCC BAA-1091)
Subsystem of Path2Models BMID000000141634, a genome-scale metabolic model of Shewanella baltica (strain OS155 / ATCC BAA-1091). It holds 1 reaction and 1 gene.
The model assigns no subsystems; reactions are grouped by the KEGG pathway of their KEGG reaction, so a group may be only a fragment of its pathway. Arrows are two-way because the pipeline did not curate directions.

reaction | equation | compartment | EC | gene rule | PMID
MNXR48787_i: Phosphatidylcholine 2-acylhydrolase | linoleate + 1-acylglycerophosphocholine <=> a 1,2-diacyl-sn-glycero-3-phosphocholine + H2O | intracellular | 3.1.1.4 | Sbal_3410 | -